Naphthalene degradation in Staphylococcus aureus LVP2
Subsystem of AGORA2 Staphylococcus aureus LVP2, a genome-scale metabolic model of Staphylococcus aureus LVP2, version 2.01. It holds 3 reactions and 1 gene.

1. salicylate,NADH:oxygen oxidoreductase (HSNOOX), EC 1.14.13.1
   4-Hydroxymethylsalicylate + 2 proton + Nicotinamide adenine dinucleotide - reduced + O2 → 4-Hydroxymethylcatechol + Carbon dioxide + Water + Nicotinamide adenine dinucleotide  (cytosol)
   Genes: G349_RS0101100
   MetaNetX MNXR74932

2. salicylate,NADH:oxygen oxidoreductase (MCREAOOX), EC 1.14.13.1
   2 proton + m-Cresotic acid + Nicotinamide adenine dinucleotide - reduced + O2 → 4-Methylcatechol + Carbon dioxide + Water + Nicotinamide adenine dinucleotide  (cytosol)
   Genes: G349_RS0101100
   MetaNetX MNXR60327

3. salicylate,NADH:oxygen oxidoreductase (SNOOX), EC 1.14.13.1
   3-Methylsalicylate + 2 proton + Nicotinamide adenine dinucleotide - reduced + O2 → 3-Methylcatechol + Carbon dioxide + Water + Nicotinamide adenine dinucleotide  (cytosol)
   Genes: G349_RS0101100
   MetaNetX MNXR60320